Sulfur cycle - Staphylococcus parequorum
KEGG pathway spak01320
Organism: Staphylococcus parequorum (Prokaryotes > Bacteria > Bacilli > Staphylococcus)
Projected from a reference pathway through KEGG orthologs, so not all of it need apply to this organism.
Only part of this genome's gene assignments is listed here.
Class: Pathway map

Sulfur is one of the six most common chemical elements CHNOPS that constitute living organisms. This map shows a biogeochemical cycle of sulfur compounds and how different microorganisms are responsible for chemical transformations under different environments including atmospheric, hydrospheric and lithospheric environments. Details of chemical reactions and responsible enzymes are shown in map00920 for Sulfur metabolism. Here chemical transformations are represented by KEGG modules, including sulfur reduction from elemental sulfur to hydrogen sulfide by sulfur-reducing bacteria and archaea, sulfide oxidation from hydrogen sulfide to elemental sulfur by sulfur-oxidizing phototrophs, sulfur oxidataion from thiosulfate to sulfate by sulfur-oxidizing chemotrophs, dissimilatory sulfate reduction by sulfate-reducing bacteria and archaea, and assimilatory sulfate reduction by both prokaryotes and eukaryotes excluding animals.

## Reactions
* Hydrogen sulfide => L-Cysteine. O-Acetyl-L-serine + Hydrogen sulfide <=> L-Cysteine + Acetate (R00897, EC 2.5.1.47). Catalysed by cysteine synthase: cysK (AAA453_14385).

## Modules complete in this genome
* Cysteine biosynthesis, serine => cysteine (M00021)
